Glyoxylate and dicarboxylate metabolism in Phocaeicola vulgatus
Subsystem of 821.4651 (emmamglass/PATHGENN), a genome-scale metabolic model of Phocaeicola vulgatus. It holds 10 reactions and 19 genes.
The model file names no subsystems; reactions are grouped by the subsystem or pathway that their identifiers have in BiGG, VMH, KEGG or MetaCyc, so a group may be only a fragment of its pathway.
The model names genes by KEGG entries, such as amu:Amuc_0740. These are probably homologs, not this organism's own genes.

reaction | equation | compartment | EC | gene rule | PMID
rxn35247_c: Phosphoglycolate Phosphatase, Glyoxysomal | 2-Phosphoglycolate + H2O -> Phosphate + Glycolate | cytosol | 3.1.3.18 | amu:Amuc_0740 or bzg:C4H11_04190 or bvu:BVU_1972 or bvu:BVU_1501 | -
rxn34231_c: (S)-2-Hydroxy-Acid Oxidase | O2 + Glycolate -> H2O2 + Glyoxalate | cytosol | 1.1.3.15 | pft:JBW_01828 or pth:PTH_2231 | -
rxn18964_c: 2-Keto-4-Hydroxyglutaric Aldolase | 4-Hydroxy-2-oxoglutarate <-> Pyruvate + Glyoxalate | cytosol | 4.1.3.16, 4.1.3.42 | bvu:BVU_3056 | -
rxn34300_c: Glycolate dehydrogenase (NAD) | NAD + Glycolate <-> NADH + Glyoxalate + H+ | cytosol | 1.1.1.26, 1.1.1.29, 1.1.99.14 | bvu:BVU_3910 or bvu:BVU_0072 | -
rxn16825_c: (2S)-ethylmalonyl-CoA epimerase | Ethylmalonyl-CoA <-> (2R)-ethylmalonyl-CoA | cytosol | 5.1.99.1 | bvu:BVU_2492 | -
rxn01305_c: 1,2-Ethanediol:Nad+ Oxidoreductase | 1,2-Ethanediol + NAD <-> NADH + H+ + Glycolaldehyde | cytosol | 1.1.1.77 | bvu:BVU_1251 | -
rxn31785_c: Glycolaldehyde Dehydrogenase | H2O + NAD + Glycolaldehyde -> NADH + 2 H+ + Glycolate | cytosol | 1.2.1.21 | bvu:BVU_1789 | -
rxn32194_c: Formyltetrahydrofolate Hydrolase | H2O + 10-Formyltetrahydrofolate <-> Formate + H+ + Tetrahydrofolate | cytosol | 3.5.1.10 | bvu:BVU_3850 | -
rxn33328_c: Nad+ Oxidoreductase | NAD + Formate -> NADH + CO2 | cytosol | 1.17.1.9, 1.2.1.2 | tos:Theos_1375 or azc:AZC_3452 | -
rxn19763_c: Aminomethyltransferase | NAD + Glycine + Tetrahydrofolate <-> 5-10-Methylenetetrahydrofolate + NADH + CO2 + NH3 | cytosol | 1.4.4.2, 1.8.1.4, 2.1.2.10 | bvu:BVU_3019 or bvu:BVU_1417 or bvu:BVU_1109 or bvu:BVU_3828 | -

Genes: pft:JBW_01828, pth:PTH_2231, bvu:BVU_3019, bvu:BVU_1417, bvu:BVU_1109, bvu:BVU_3828, bvu:BVU_1789, amu:Amuc_0740, bzg:C4H11_04190, bvu:BVU_1972, bvu:BVU_1501, tos:Theos_1375, azc:AZC_3452, bvu:BVU_2492, bvu:BVU_3056, bvu:BVU_3910, bvu:BVU_0072, bvu:BVU_1251, bvu:BVU_3850